carveme_model (C-CoMP-STC/GEM-mit1002): Tyrosine metabolism
Organism: an organism or community that the file does not name
4 reactions.
The model file names no subsystems; reactions are grouped by the subsystem or pathway that their identifiers have in BiGG, VMH, KEGG or MetaCyc, so a group may be only a fragment of its pathway.

1. 4 Hydroxyphenylpyruvateoxygen oxidoreductase (34HPPOR), EC 1.13.11.27
   3-(4-Hydroxyphenyl)pyruvate + O2 -> CO2 + Homogentisate  (cytosol)

2. Homogentisateoxygen 1 2 oxidoreductase  decyclizing (HGNTOR), EC 1.13.11.5
   Homogentisate + O2 -> 4 Maleylacetoacetate + H+  (cytosol)

3. Maleylacetoacetate isomerase (MACACI), EC 5.2.1.2
   4 Maleylacetoacetate -> 4 Fumarylacetoacetate  (cytosol)

4. Fumarylacetoacetase (FUMAC), EC 3.7.1.2
   4 Fumarylacetoacetate + H2O -> Acetoacetate + Fumarate + H+  (cytosol)